# Metabolic pathways - Pseudoduganella plicata (part 7 of 8)
KEGG pathway mpli01100
Organism: Pseudoduganella plicata (Prokaryotes > Bacteria > Betaproteobacteria > Pseudoduganella)
Genes are placed on KEGG's reference pathway by orthology. The organism may not use every step.

## Further reactions
  L-Proline <=> Hydroxyproline. L-Proline + 2-Oxoglutarate + Oxygen <=> Hydroxyproline + Succinate + CO2 (R01252, EC 1.14.11.2). Catalysed by prolyl 4-hydroxylase: E1742_25255.
  Hydroxyproline <=> L-1-Pyrroline-3-hydroxy-5-carboxylate. Hydroxyproline + NAD+ <=> L-1-Pyrroline-3-hydroxy-5-carboxylate + NADH + H+ (R03291, EC 1.5.1.2). Catalysed by pyrroline-5-carboxylate reductase: E1742_20640.
  Hydroxyproline <=> L-1-Pyrroline-3-hydroxy-5-carboxylate. Hydroxyproline + NADP+ <=> L-1-Pyrroline-3-hydroxy-5-carboxylate + NADPH + H+ (R03293, EC 1.5.1.2). Catalysed by pyrroline-5-carboxylate reductase: E1742_20640.
  alpha-D-Ribose 1-phosphate <=> D-Ribose 5-phosphate (R01057, EC 5.4.2.2, 5.4.2.7). Catalysed by phosphoglucomutase: E1742_10785; phosphopentomutase: E1742_21440; phosphomannomutase / phosphoglucomutase: E1742_12050.
  UMP <=> UTP. UTP + H2O <=> UMP + Diphosphate (R00662, EC 3.6.1.-). Catalysed by nucleoside triphosphate pyrophosphatase: E1742_11115; UTP pyrophosphatase: E1742_24860.
  UMP <=> Uridine. UMP + H2O <=> Uridine + Orthophosphate (R00963, EC 3.1.3.5). Catalysed by 5'-nucleotidase: E1742_01730, E1742_21350; 5'/3'-nucleotidase: surE.
  UMP <=> Uracil. UMP + Diphosphate <=> Uracil + 5-Phospho-alpha-D-ribose 1-diphosphate (R00966, EC 2.4.2.9). Catalysed by uracil phosphoribosyltransferase: E1742_02250; pyrimidine operon attenuation protein / uracil phosphoribosyltransferase: pyrR (E1742_12105).
  UMP <=> Uridine. UTP + Uridine <=> UDP + UMP (R00967). Catalysed by uridine kinase: E1742_24870.
  UMP <=> Uridine. GTP + Uridine <=> GDP + UMP (R00968, EC 2.7.1.48). Catalysed by uridine kinase: E1742_24870.
  UMP <=> Uridine. ITP + Uridine <=> IDP + UMP (R00970). Catalysed by uridine kinase: E1742_24870.
  UMP <=> Uridine. dGTP + Uridine <=> dGDP + UMP (R01880). Catalysed by uridine kinase: E1742_24870.
  UMP <=> Uridine. dTTP + Uridine <=> dTDP + UMP (R02097). Catalysed by uridine kinase: E1742_24870.
  UMP <=> Uridine. dCTP + Uridine <=> dCDP + UMP (R02327). Catalysed by uridine kinase: E1742_24870.
  UMP <=> Uridine. dUTP + Uridine <=> dUDP + UMP (R02332). Catalysed by uridine kinase: E1742_24870.
  UMP <=> Uracil. UMP + H2O <=> Uracil + D-Ribose 5-phosphate (R12955, EC 3.2.2.10). Catalysed by pyrimidine/purine-5'-nucleotide nucleosidase: E1742_01855.
  Riboflavin <=> FMN. FMN + H2O <=> Riboflavin + Orthophosphate (R00548, EC 3.1.3.102). Catalysed by FMN hydrolase / 5-amino-6-(5-phospho-D-ribitylamino)uracil phosphatase: E1742_14165.
  Thiamin diphosphate <=> Thiamin monophosphate. Thiamin diphosphate + H2O <=> Thiamin monophosphate + Orthophosphate (R00615, EC 3.6.1.-). Catalysed by ribosome biogenesis GTPase / thiamine phosphate phosphatase: rsgA.
  Thiamin diphosphate <=> Thiamin triphosphate. Thiamin diphosphate + ADP <=> Thiamin triphosphate + AMP (R11319, EC 2.7.4.3). Catalysed by adenylate kinase: E1742_23255.
  1-Phosphatidyl-D-myo-inositol <=> Inositol 1-phosphate. 1-Phosphatidyl-D-myo-inositol + H2O <=> Inositol 1-phosphate + 1,2-Diacyl-sn-glycerol (R03332, EC 3.1.4.3). Catalysed by phospholipase C: E1742_14230.
  Inositol 1-phosphate <=> myo-Inositol. Inositol 1-phosphate + H2O <=> myo-Inositol + Orthophosphate (R01185, EC 3.1.3.25). Catalysed by myo-inositol-1(or 4)-monophosphatase: E1742_24810.
  Menaquinone <=> Menaquinol. Menaquinone + H+ + NADH <=> Menaquinol + NAD+ (R02964, EC 1.6.5.2). Catalysed by NAD(P)H dehydrogenase (quinone): wrbA (E1742_02195), wrbA (E1742_17270).
  4-Hydroxybenzaldehyde <=> 4-Cresol. 4-Cresol + 4 Oxidized azurin + H2O <=> 4-Hydroxybenzaldehyde + 4 Reduced azurin + 4 H+ (R02675, EC 1.17.9.1). Catalysed by 4-cresol dehydrogenase (hydroxylating) flavoprotein subunit: E1742_02865, E1742_15135.
  2-Polyprenyl-6-methoxyphenol <=> 2-Polyprenyl-6-methoxy-1,4-benzoquinone. 2-Polyprenyl-6-methoxyphenol + Oxygen <=> 2-Polyprenyl-6-methoxy-1,4-benzoquinone + H2O (R08773, EC 1.14.13.-). Catalysed by 2-octaprenyl-6-methoxyphenol hydroxylase: E1742_14220.
  2-Polyprenyl-6-methoxy-1,4-benzoquinone <=> 2-Polyprenyl-3-methyl-6-methoxy-1,4-benzoquinone. 2-Polyprenyl-6-methoxy-1,4-benzoquinone + S-Adenosyl-L-methionine <=> 2-Polyprenyl-3-methyl-6-methoxy-1,4-benzoquinone + S-Adenosyl-L-homocysteine (R08774). Catalysed by demethylmenaquinone methyltransferase / 2-methoxy-6-polyprenyl-1,4-benzoquinol methylase: ubiE.
  2-Polyprenyl-3-methyl-6-methoxy-1,4-benzoquinone <=> 2-Polyprenyl-3-methyl-5-hydroxy-6-methoxy-1,4-benzoquinone. 2-Polyprenyl-3-methyl-6-methoxy-1,4-benzoquinone + Reduced acceptor + Oxygen <=> 2-Polyprenyl-3-methyl-5-hydroxy-6-methoxy-1,4-benzoquinone + Acceptor + H2O (R08775, EC 1.14.13.-). Catalysed by 3-demethoxyubiquinol 3-hydroxylase: coq7.
  Links Ubiquinol and Ubiquinone. 2 Ubiquinol + Oxygen + 4 H+ <=> 2 Ubiquinone + 2 H2O + 4 H+ (R11325, EC 7.1.1.7). Catalysed by cytochrome bd ubiquinol oxidase subunit I: E1742_25180; cytochrome bd ubiquinol oxidase subunit II: cydB (E1742_25185).
  Links Ubiquinol and Ubiquinone. 2 Ubiquinol + Oxygen + 8 H+ <=> 2 Ubiquinone + 2 H2O + 8 H+ (R11335, EC 7.1.1.3). Catalysed by cytochrome o ubiquinol oxidase subunit II: cyoA (E1742_03585); cytochrome o ubiquinol oxidase subunit I: cyoB (E1742_03580).
  meso-2,6-Diaminoheptanedioate <=> UDP-N-acetylmuramoyl-L-alanyl-gamma-D-glutamyl-meso-2,6-diaminopimelate. ATP + UDP-N-acetylmuramoyl-L-alanyl-D-glutamate + meso-2,6-Diaminoheptanedioate <=> ADP + Orthophosphate + UDP-N-acetylmuramoyl-L-alanyl-gamma-D-glutamyl-meso-2,6-diaminopimelate (R02788, EC 6.3.2.13). Catalysed by UDP-N-acetylmuramoyl-L-alanyl-D-glutamate--2,6-diaminopimelate ligase: E1742_21000.
  UDP-N-acetylmuramoyl-L-alanyl-gamma-D-glutamyl-meso-2,6-diaminopimelate <=> UDP-N-acetylmuramoyl-L-alanyl-D-glutamyl-6-carboxy-L-lysyl-D-alanyl-D-alanine. ATP + UDP-N-acetylmuramoyl-L-alanyl-gamma-D-glutamyl-meso-2,6-diaminopimelate + D-Alanyl-D-alanine <=> ADP + Orthophosphate + UDP-N-acetylmuramoyl-L-alanyl-D-glutamyl-6-carboxy-L-lysyl-D-alanyl-D-alanine (R04617, EC 6.3.2.10). Catalysed by UDP-N-acetylmuramoyl-tripeptide--D-alanyl-D-alanine ligase: murF (E1742_21005).
  UDP-N-acetylmuramoyl-L-alanyl-D-glutamyl-6-carboxy-L-lysyl-D-alanyl-D-alanine <=> Undecaprenyl-diphospho-N-acetylmuramoyl-L-alanyl-D-glutamyl-meso-2,6-diaminopimeloyl-D-alanyl-D-alanine. UDP-N-acetylmuramoyl-L-alanyl-D-glutamyl-6-carboxy-L-lysyl-D-alanyl-D-alanine + di-trans,poly-cis-Undecaprenyl phosphate <=> UMP + Undecaprenyl-diphospho-N-acetylmuramoyl-L-alanyl-D-glutamyl-meso-2,6-diaminopimeloyl-D-alanyl-D-alanine (R05630, EC 2.7.8.13). Catalysed by phospho-N-acetylmuramoyl-pentapeptide-transferase: E1742_21010.
  Sucrose <=> D-Glucose + D-Fructose. Sucrose + H2O <=> D-Fructose + D-Glucose (R00801, EC 3.2.1.20). Catalysed by alpha-glucosidase: E1742_06255, E1742_10760.
  alpha,alpha-Trehalose <=> D-Glucose. alpha,alpha-Trehalose + Orthophosphate <=> D-Glucose + beta-D-Glucose 1-phosphate (R02727, EC 2.4.1.64). Catalysed by alpha,alpha-trehalose phosphorylase: E1742_17600.
  Cellobiose <=> D-Glucose. Cellobiose + H2O <=> 2 D-Glucose (R00306, EC 3.2.1.21). Catalysed by beta-glucosidase: E1742_05830, E1742_06415, E1742_13880, E1742_14245; beta-glucosidase: E1742_01655, E1742_10550, E1742_14250.
  Cellulose <=> Cellodextrin. Cellulose + H2O <=> Cellulose + Cellodextrin (R11307, EC 3.2.1.4). Catalysed by endoglucanase: E1742_09415.
  Cellodextrin <=> Cellobiose. Cellodextrin + (n-2) H2O <=> (n-2) D-Glucose + Cellobiose (R02887, EC 3.2.1.21). Catalysed by beta-glucosidase: E1742_05830, E1742_06415, E1742_13880, E1742_14245; beta-glucosidase: E1742_01655, E1742_10550, E1742_14250.
  Cellodextrin <=> Cellobiose (R11308, EC 3.2.1.4). Catalysed by endoglucanase: E1742_09415.
  beta-D-Glucoside <=> D-Glucose. beta-D-Glucoside + H2O <=> D-Glucose + ROH (R03527, EC 3.2.1.21). Catalysed by beta-glucosidase: E1742_05830, E1742_06415, E1742_13880, E1742_14245; beta-glucosidase: E1742_01655, E1742_10550, E1742_14250.
  D-Glucuronolactone <=> D-Glucarate. D-Glucuronolactone + NAD+ + 2 H2O <=> D-Glucarate + NADH + H+ (R02957, EC 1.2.1.3). Catalysed by aldehyde dehydrogenase (NAD+): E1742_21450.
  D-Glucarate <=> 5-Dehydro-4-deoxy-D-glucarate. D-Glucarate <=> 5-Dehydro-4-deoxy-D-glucarate + H2O (R02752, EC 4.2.1.40). Catalysed by glucarate dehydratase: gudD (E1742_01995), E1742_23125.
  5-Dehydro-4-deoxy-D-glucarate <=> 2,5-Dioxopentanoate. 5-Dehydro-4-deoxy-D-glucarate <=> 2,5-Dioxopentanoate + H2O + CO2 (R02279, EC 4.2.1.41). Catalysed by 5-dehydro-4-deoxyglucarate dehydratase: kdgD (E1742_13120).
  D-Glucarate <=> 2-Dehydro-3-deoxy-D-glucarate. D-Glucarate <=> 2-Dehydro-3-deoxy-D-glucarate + H2O (R08056, EC 4.2.1.40). Catalysed by glucarate dehydratase: gudD, E1742_23125.
  L-Arabinonate <=> 2-Dehydro-3-deoxy-L-arabinonate. L-Arabinonate <=> 2-Dehydro-3-deoxy-L-arabinonate + H2O (R02522, EC 4.2.1.25). Catalysed by L-arabonate dehydrase: E1742_06275.
  Indole-3-acetaldehyde <=> Indole-3-acetate. Indole-3-acetaldehyde + NAD+ + H2O <=> Indole-3-acetate + NADH + H+ (R02678, EC 1.2.1.3). Catalysed by aldehyde dehydrogenase (NAD+): E1742_21450.
  (Indol-3-yl)acetamide <=> Indole-3-acetate. (Indol-3-yl)acetamide + H2O <=> Indole-3-acetate + Ammonia (R03096, EC 3.5.1.4). Catalysed by amidase: E1742_06830.
  Phenylacetyl-CoA <=> Phenylacetic acid. Phenylacetyl-CoA + H2O <=> Phenylacetic acid + CoA (R09840, EC 3.1.2.-). Catalysed by acyl-CoA thioesterase: paaI (E1742_12675).
  L-Formylkynurenine <=> Formylanthranilate. L-Formylkynurenine + H2O <=> Formylanthranilate + L-Alanine (R03936, EC 3.7.1.3). Catalysed by kynureninase: kynU.
  Anthranilate <=> L-Kynurenine. L-Kynurenine + H2O <=> Anthranilate + L-Alanine (R00987, EC 3.7.1.3). Catalysed by kynureninase: kynU.
  3-Hydroxyanthranilate <=> Cinnavalininate. 2 3-Hydroxyanthranilate + 4 Oxygen <=> Cinnavalininate + 2 Superoxide + 2 Hydrogen peroxide + 2 H+ (R02670, EC 1.11.1.6). Catalysed by catalase: E1742_01265, E1742_08480, E1742_11015, E1742_13610.
  Nicotinate D-ribonucleotide <=> Nicotinate. Nicotinate D-ribonucleotide + Diphosphate + ADP + Orthophosphate <=> Nicotinate + 5-Phospho-alpha-D-ribose 1-diphosphate + ATP + H2O + H+ (R01724, EC 6.3.4.21). Catalysed by nicotinate phosphoribosyltransferase: pncB (E1742_22865).
  Nicotinate D-ribonucleotide <=> Deamino-NAD+. Deamino-NAD+ + H2O <=> AMP + Nicotinate D-ribonucleotide (R03004, EC 3.6.1.22). Catalysed by NAD+ diphosphatase: nudC (E1742_17370).
  Nicotinate D-ribonucleotide <=> Nicotinate D-ribonucleoside. Nicotinate D-ribonucleotide + H2O <=> Nicotinate D-ribonucleoside + Orthophosphate (R03346, EC 3.1.3.5). Catalysed by 5'-nucleotidase: E1742_01730, E1742_21350; 5'/3'-nucleotidase: surE.
  Nicotinate D-ribonucleoside <=> Nicotinate. Nicotinate D-ribonucleoside + Orthophosphate <=> Nicotinate + alpha-D-Ribose 1-phosphate + H+ (R02295, EC 2.4.2.1). Catalysed by purine-nucleoside phosphorylase: xapA.
  NAD+ <=> NADP+. ATP + NAD+ <=> ADP + NADP+ (R00104, EC 2.7.1.23). Catalysed by NAD+ kinase: E1742_13790.
  NAD+ <=> NADP+. NADPH + NAD+ + H+ <=> NADP+ + NADH + H+ (R13176, EC 7.1.1.1). Catalysed by proton-translocating NAD(P)+ transhydrogenase subunit alpha: E1742_14270, E1742_14275; proton-translocating NAD(P)+ transhydrogenase subunit beta: E1742_14265.
  dGDP <=> dGTP. dGTP + Pyruvate <=> dGDP + Phosphoenolpyruvate (R01858, EC 2.7.1.40). Catalysed by pyruvate kinase: pyk.
  dGDP <=> dGMP. ATP + dGMP <=> ADP + dGDP (R02090, EC 2.7.4.8). Catalysed by guanylate kinase: E1742_09680.
  dCDP <=> dCMP. ATP + dCMP <=> ADP + dCDP (R01665, EC 2.7.4.25). Catalysed by CMP/dCMP kinase: E1742_22955.
  dCDP <=> dCMP. dCDP + H2O <=> dCMP + Orthophosphate (R01667, EC 3.6.1.12). Catalysed by dCTP diphosphatase: E1742_19385.
  GDP-mannose <=> GDP-D-mannuronate. GDP-mannose + H2O + 2 NAD+ <=> GDP-D-mannuronate + 2 NADH + 2 H+ (R00880, EC 1.1.1.132). Catalysed by GDP-mannose 6-dehydrogenase: E1742_23455.
  1,4-beta-D-Mannan <=> D-Mannose. 1,4-beta-D-Mannan + (n-1) H2O <=> n D-Mannose (R01332, EC 3.2.1.78). Catalysed by mannan endo-1,4-beta-mannosidase: E1742_04355; mannan endo-1,4-beta-mannosidase: E1742_07725.
  L-Alanine <=> Pyruvate. L-Alanine + NAD+ + H2O <=> Pyruvate + Ammonia + NADH + H+ (R00396, EC 1.4.1.1). Catalysed by alanine dehydrogenase: ald (E1742_21510).
  L-Alanine <=> D-Alanine (R00401, EC 5.1.1.1). Catalysed by alanine racemase: alr (E1742_25580).
  Formate <=> CO2. Formate + NAD+ <=> H+ + CO2 + NADH (R00519, EC 1.17.1.9). Catalysed by formate dehydrogenase major subunit: E1742_05975, E1742_25205, E1742_25775; formate dehydrogenase iron-sulfur subunit: E1742_25210, E1742_25780; formate dehydrogenase subunit gamma: E1742_25220, E1742_25790; formate dehydrogenase beta subunit: E1742_05980.
  4-Guanidinobutanamide <=> 4-Guanidinobutanoate. 4-Guanidinobutanamide + H2O <=> 4-Guanidinobutanoate + Ammonia (R03180, EC 3.5.1.4). Catalysed by amidase: E1742_06830.
  L-Arginine <=> D-Arginine (R00567, EC 5.1.1.10). Catalysed by amino-acid racemase: E1742_23595.
  4-Guanidinobutanal <=> 4-Guanidinobutanoate. 4-Guanidinobutanal + NAD+ + H2O <=> 4-Guanidinobutanoate + NADH + H+ (R03177, EC 1.2.1.54). Catalysed by 4-guanidinobutyraldehyde dehydrogenase / NAD-dependent aldehyde dehydrogenase: E1742_13605.
  Indole <=> L-Tryptophan. L-Serine + Indole <=> L-Tryptophan + H2O (R00674, EC 4.2.1.20). Catalysed by tryptophan synthase alpha chain: E1742_08900; tryptophan synthase beta chain: trpB.
  Pyridoxal phosphate <=> Pyridoxamine phosphate. Pyridoxamine phosphate + H2O + Oxygen <=> Pyridoxal phosphate + Ammonia + Hydrogen peroxide (R00277, EC 1.4.3.5). Catalysed by pyridoxamine 5'-phosphate oxidase: pdxH.
  D-Gluconic acid <=> D-Glucono-1,5-lactone. D-Glucono-1,5-lactone + H2O <=> D-Gluconic acid (R01519, EC 3.1.1.17). Catalysed by gluconolactonase: E1742_24980.
  D-Glucono-1,5-lactone <=> beta-D-Glucose. beta-D-Glucose + NAD+ <=> D-Glucono-1,5-lactone + NADH + H+ (R01520, EC 1.1.1.47). Catalysed by glucose 1-dehydrogenase: E1742_22405.
  D-Glucono-1,5-lactone <=> beta-D-Glucose. beta-D-Glucose + NADP+ <=> D-Glucono-1,5-lactone + NADPH + H+ (R01521, EC 1.1.1.47). Catalysed by glucose 1-dehydrogenase: E1742_22405.
  D-Glucono-1,5-lactone <=> D-Glucose. D-Glucose + Ubiquinone <=> D-Glucono-1,5-lactone + Ubiquinol (R06620, EC 1.1.5.2). Catalysed by quinoprotein glucose dehydrogenase: E1742_02010.
  D-Gluconic acid <=> 6-Phospho-D-gluconate. ATP + D-Gluconic acid <=> ADP + 6-Phospho-D-gluconate (R01737, EC 2.7.1.12). Catalysed by gluconokinase: E1742_14610.
  O-Phospho-L-serine <=> L-Cysteine. O-Phospho-L-serine + Hydrogen sulfide <=> L-Cysteine + Orthophosphate (R07274, EC 2.5.1.47). Catalysed by cysteine synthase: cysK.
  Tryptamine <=> Indole-3-acetaldehyde. Tryptamine + H2O + Oxygen <=> Indole-3-acetaldehyde + Ammonia + Hydrogen peroxide (R02173, EC 1.4.3.4). Catalysed by monoamine oxidase: E1742_19355.
  Thymine <=> Thymidine. Thymidine + Orthophosphate <=> Thymine + 2-Deoxy-D-ribose 1-phosphate (R01570, EC 2.4.2.4). Catalysed by thymidine phosphorylase: deoA (E1742_21455).
  Thymidine <=> dTMP. ATP + Thymidine <=> ADP + dTMP (R01567, EC 2.7.1.21). Catalysed by thymidine kinase: E1742_01230.
  dTTP <=> dTMP. dTTP + H2O <=> dTMP + Diphosphate (R11323, EC 3.6.1.-). Catalysed by nucleoside triphosphate pyrophosphatase: E1742_11115.
  dTMP <=> Thymine. dTMP + H2O <=> Thymine + 2-Deoxy-D-ribose 1-phosphate (R12956, EC 3.2.2.10). Catalysed by pyrimidine/purine-5'-nucleotide nucleosidase: E1742_01855.
  Thymidine <=> dTMP. dTMP + H2O <=> Thymidine + Orthophosphate (R01569, EC 3.1.3.5, 3.1.3.89). Catalysed by 5'-nucleotidase: E1742_01730, E1742_21350; 5'/3'-nucleotidase: surE; 5'-nucleotidase: E1742_05825.
  7,8-Diaminononanoate <=> 8-Amino-7-(carboxyamino)nonanoate. 7,8-Diaminononanoate + CO2 <=> 8-Amino-7-(carboxyamino)nonanoate (R12933, EC 6.3.3.3). Catalysed by dethiobiotin synthetase: bioD.
  3-Hydroxypimeloyl-CoA <=> 3-Oxopimeloyl-CoA. 3-Hydroxypimeloyl-CoA + NAD+ <=> 3-Oxopimeloyl-CoA + NADH + H+ (R05305, EC 1.1.1.35). Catalysed by 3-hydroxyacyl-CoA dehydrogenase: E1742_03065, E1742_19095.
  3-Oxopimeloyl-CoA <=> Glutaryl-CoA. 3-Oxopimeloyl-CoA + CoA <=> Glutaryl-CoA + Acetyl-CoA (R05586, EC 2.3.1.16). Catalysed by acetyl-CoA acyltransferase: E1742_19100.
  Biotin <=> Biotinyl-5'-AMP. ATP + Biotin <=> Diphosphate + Biotinyl-5'-AMP (R01074, EC 6.3.4.15). Catalysed by BirA family transcriptional regulator, biotin operon repressor / biotin---[acetyl-CoA-carboxylase] ligase: E1742_20130.
  Biotinyl-5'-AMP <=> Holo-[carboxylase]. Biotinyl-5'-AMP + Apo-[carboxylase] <=> AMP + Holo-[carboxylase] (R05145, EC 6.3.4.15). Catalysed by BirA family transcriptional regulator, biotin operon repressor / biotin---[acetyl-CoA-carboxylase] ligase: E1742_20130.
  Urea <=> HCO3-. Urea + 2 H2O <=> HCO3- + 2 Ammonia (R13420, EC 3.5.1.5). Catalysed by urease subunit alpha: ureC (E1742_00575); urease subunit beta: E1742_00570; urease subunit gamma: E1742_00565.
  HCO3- <=> CO2. HCO3- + H+ <=> CO2 + H2O (R10092, EC 4.2.1.1). Catalysed by carbonic anhydrase: E1742_13755, E1742_25960; carbonic anhydrase: E1742_11825, E1742_15775.
  Starch <=> Dextrin. Starch <=> Dextrin + Maltose (R02112, EC 3.2.1.1). Catalysed by alpha-amylase: E1742_04340, E1742_10780.
  Maltodextrin <=> Maltose. Maltodextrin + H2O <=> Maltose (R11262, EC 3.2.1.1). Catalysed by alpha-amylase: E1742_04340, E1742_10780.
  Maltose <=> D-Glucose. Maltose + H2O <=> 2 D-Glucose (R00028, EC 3.2.1.20). Catalysed by alpha-glucosidase: E1742_06255, E1742_10760.
  Tetrahydrobiopterin <=> 7,8-Dihydrobiopterin. Tetrahydrobiopterin + NADP+ <=> 7,8-Dihydrobiopterin + NADPH + H+ (R11765, EC 1.5.1.3). Catalysed by dihydrofolate reductase: E1742_02130.
  O-Acetyl-L-serine <=> S-Sulfo-L-cysteine. O-Acetyl-L-serine + Thiosulfate <=> S-Sulfo-L-cysteine + Acetate (R03132, EC 2.5.1.144). Catalysed by S-sulfo-L-cysteine synthase (O-acetyl-L-serine-dependent): cysM (E1742_23010).
  Naringenin <=> Naringenin 7-O-beta-D-glucoside. Naringenin 7-O-beta-D-glucoside + H2O <=> Naringenin + beta-D-Glucose (R13081, EC 3.2.1.21). Catalysed by beta-glucosidase: E1742_05830, E1742_06415, E1742_13880, E1742_14245; beta-glucosidase: E1742_01655, E1742_10550, E1742_14250.
  Tyramine <=> 4-Hydroxyphenylacetaldehyde. Tyramine + H2O + Oxygen <=> 4-Hydroxyphenylacetaldehyde + Ammonia + Hydrogen peroxide (R02382, EC 1.4.3.4). Catalysed by monoamine oxidase: E1742_19355.
  (S)-4-Hydroxymandelonitrile <=> Dhurrin. Dhurrin + H2O <=> (S)-4-Hydroxymandelonitrile + beta-D-Glucose (R10035, EC 3.2.1.21). Catalysed by beta-glucosidase: E1742_05830, E1742_06415, E1742_13880, E1742_14245; beta-glucosidase: E1742_01655, E1742_10550, E1742_14250.
  N-Acylsphingosine <=> Glucosylceramide. Glucosylceramide + H2O <=> D-Glucose + N-Acylsphingosine (R01498, EC 3.2.1.45). Catalysed by glucosylceramidase: E1742_25285.
  Reduced FMN <=> Dimethylbenzimidazole. Reduced FMN + Oxygen <=> Dimethylbenzimidazole + D-Erythrose 4-phosphate + H2O (R09083, EC 1.13.11.79). Catalysed by 5,6-dimethylbenzimidazole synthase: bluB (E1742_01310).
  Reduced FMN <=> Prenylated FMNH2. Dimethylallyl phosphate + Reduced FMN <=> Prenylated FMNH2 + Orthophosphate (R11225, EC 2.5.1.129). Catalysed by flavin prenyltransferase: E1742_16740.
  Formaldehyde <=> S-(Hydroxymethyl)glutathione. Glutathione + Formaldehyde <=> S-(Hydroxymethyl)glutathione (R06982, EC 4.4.1.22). Catalysed by S-(hydroxymethyl)glutathione synthase: gfa (E1742_23860).
  S-(Hydroxymethyl)glutathione <=> S-Formylglutathione. S-(Hydroxymethyl)glutathione + NAD+ <=> S-Formylglutathione + NADH + H+ (R06983, EC 1.1.1.284). Catalysed by S-(hydroxymethyl)glutathione dehydrogenase / alcohol dehydrogenase: E1742_20485, E1742_23855.
  S-Formylglutathione <=> Formate. S-Formylglutathione + H2O <=> Formate + Glutathione (R00527, EC 3.1.2.12). Catalysed by S-formylglutathione hydrolase: fghA (E1742_06130).
  D-Galacturonate <=> D-Galactaro-1,5-lactone. D-Galacturonate + NAD+ <=> D-Galactaro-1,5-lactone + NADH + H+ (R10841, EC 1.1.1.203). Catalysed by uronate dehydrogenase: E1742_11930.
  Molybdoenzyme molybdenum cofactor <=> Cytidylyl molybdenum cofactor. Molybdoenzyme molybdenum cofactor + CTP <=> Cytidylyl molybdenum cofactor + Diphosphate (R11582, EC 2.7.7.76). Catalysed by molybdenum cofactor cytidylyltransferase: E1742_19660.
  Dopamine <=> 3,4-Dihydroxyphenylacetaldehyde. Dopamine + H2O + Oxygen <=> 3,4-Dihydroxyphenylacetaldehyde + Ammonia + Hydrogen peroxide (R04300, EC 1.4.3.4). Catalysed by monoamine oxidase: E1742_19355.
  3-Methoxytyramine <=> 3-Methoxy-4-hydroxyphenylacetaldehyde. 3-Methoxytyramine + H2O + Oxygen <=> 3-Methoxy-4-hydroxyphenylacetaldehyde + Hydrogen peroxide + Ammonia (R04890, EC 1.4.3.4). Catalysed by monoamine oxidase: E1742_19355.
  Propanoate <=> Propanoyl-CoA. ATP + Propanoate + CoA <=> AMP + Diphosphate + Propanoyl-CoA (R00925, EC 6.2.1.1). Catalysed by acetyl-CoA synthetase: acs.
  Propanoate <=> Propanoyl-CoA. Acetyl-CoA + Propanoate <=> Acetate + Propanoyl-CoA (R00928, EC 2.8.3.1). Catalysed by propionate CoA-transferase: E1742_13575.
  D-Tagatose 6-phosphate <=> D-Tagatose 1,6-bisphosphate. D-Tagatose 6-phosphate + ATP <=> D-Tagatose 1,6-bisphosphate + ADP (R03236, EC 2.7.1.11). Catalysed by ATP-dependent phosphofructokinase / diphosphate-dependent phosphofructokinase: E1742_13525.
  myo-Inositol 4-phosphate <=> myo-Inositol. myo-Inositol 4-phosphate + H2O <=> myo-Inositol + Orthophosphate (R01186, EC 3.1.3.25). Catalysed by myo-inositol-1(or 4)-monophosphatase: E1742_24810.
  4-Aminobutyraldehyde <=> 4-Aminobutanoate. 4-Aminobutyraldehyde + NADP+ + H2O <=> 4-Aminobutanoate + NADPH + H+ (R01986, EC 1.2.1.3). Catalysed by aldehyde dehydrogenase (NAD+): E1742_21450.
  4-Aminobutyraldehyde <=> 4-Aminobutanoate. 4-Aminobutyraldehyde + NAD+ + H2O <=> 4-Aminobutanoate + NADH + H+ (R02549, EC 1.2.1.3, 1.2.1.-). Catalysed by aldehyde dehydrogenase (NAD+): E1742_21450; 4-guanidinobutyraldehyde dehydrogenase / NAD-dependent aldehyde dehydrogenase: E1742_13605.
  Putrescine <=> N-Acetylputrescine. Acetyl-CoA + Putrescine <=> CoA + N-Acetylputrescine (R01154, EC 2.3.1.57). Catalysed by diamine N-acetyltransferase: E1742_00380.
  Putrescine <=> 4-Aminobutyraldehyde. Putrescine + Pyruvate <=> 4-Aminobutyraldehyde + L-Alanine (R08714, EC 2.6.1.113). Catalysed by putrescine---pyruvate transaminase: E1742_13625.
  L-Noradrenaline <=> 3,4-Dihydroxymandelaldehyde. L-Noradrenaline + H2O + Oxygen <=> 3,4-Dihydroxymandelaldehyde + Ammonia + Hydrogen peroxide (R02532, EC 1.4.3.4). Catalysed by monoamine oxidase: E1742_19355.
  3,4-Dihydroxymandelaldehyde <=> L-Adrenaline. L-Adrenaline + H2O + Oxygen <=> 3,4-Dihydroxymandelaldehyde + Methylamine + Hydrogen peroxide (R02919, EC 1.4.3.4). Catalysed by monoamine oxidase: E1742_19355.
  L-Metanephrine <=> 3-Methoxy-4-hydroxyphenylglycolaldehyde. L-Metanephrine + H2O + Oxygen <=> 3-Methoxy-4-hydroxyphenylglycolaldehyde + Hydrogen peroxide + Methylamine (R04894, EC 1.4.3.4). Catalysed by monoamine oxidase: E1742_19355.
  3,4-Dihydroxymandelaldehyde <=> 3,4-Dihydroxyphenylethyleneglycol. 3,4-Dihydroxyphenylethyleneglycol + NAD+ <=> 3,4-Dihydroxymandelaldehyde + NADH + H+ (R04880, EC 1.1.1.1). Catalysed by S-(hydroxymethyl)glutathione dehydrogenase / alcohol dehydrogenase: E1742_20485, E1742_23855.
  L-Normetanephrine <=> 3-Methoxy-4-hydroxyphenylglycolaldehyde. L-Normetanephrine + H2O + Oxygen <=> 3-Methoxy-4-hydroxyphenylglycolaldehyde + Ammonia + Hydrogen peroxide (R04893, EC 1.4.3.4). Catalysed by monoamine oxidase: E1742_19355.
  Creatinine <=> N-Methylhydantoin. Creatinine + H2O <=> N-Methylhydantoin + Ammonia (R02922, EC 3.5.4.21). Catalysed by cytosine/creatinine deaminase: E1742_10835.
  L-Glutamate 5-semialdehyde <=> L-Glutamate. L-Glutamate 5-semialdehyde + NAD+ + H2O <=> L-Glutamate + NADH + H+ (R00245, EC 1.2.1.88). Catalysed by RHH-type transcriptional regulator, proline utilization regulon repressor / proline dehydrogenase / delta 1-pyrroline-5-carboxylate dehydrogenase: putA.
  UDP-L-arabinose <=> UDP-L-arabinofuranose (R09009, EC 5.4.99.9). Catalysed by UDP-galactopyranose mutase: glf.
  Arabinan <=> L-Arabinose. Arabinan + H2O <=> Arabinan + L-Arabinose (R01762, EC 3.2.1.55). Catalysed by alpha-L-arabinofuranosidase: E1742_06250.
  Raffinose <=> Sucrose. Raffinose + H2O <=> D-Galactose + Sucrose (R01103, EC 3.2.1.22). Catalysed by alpha-galactosidase: E1742_07720.
  Melibiose <=> D-Glucose. Melibiose + H2O <=> D-Galactose + D-Glucose (R01101, EC 3.2.1.22). Catalysed by alpha-galactosidase: E1742_07720.
  D-Gal alpha 1->6D-Gal alpha 1->6D-Glucose <=> D-Galactose. D-Gal alpha 1->6D-Gal alpha 1->6D-Glucose + H2O <=> D-Galactose + Melibiose (R05549, EC 3.2.1.22). Catalysed by alpha-galactosidase: E1742_07720.
  Raffinose <=> Stachyose. Stachyose + H2O <=> Raffinose + D-Galactose (R03634, EC 3.2.1.22). Catalysed by alpha-galactosidase: E1742_07720.
  sn-Glycerol 3-phosphate <=> Glycerone phosphate. sn-Glycerol 3-phosphate + NAD+ <=> Glycerone phosphate + NADH + H+ (R00842, EC 1.1.1.94). Catalysed by glycerol-3-phosphate dehydrogenase (NAD(P)+): E1742_17845.
  sn-Glycerol 3-phosphate <=> Glycerone phosphate. sn-Glycerol 3-phosphate + NADP+ <=> Glycerone phosphate + NADPH + H+ (R00844, EC 1.1.1.94). Catalysed by glycerol-3-phosphate dehydrogenase (NAD(P)+): E1742_17845.
  sn-Glycerol 3-phosphate <=> Glycerol. ATP + Glycerol <=> ADP + sn-Glycerol 3-phosphate (R00847, EC 2.7.1.30). Catalysed by glycerol kinase: glpK (E1742_11495).
  sn-Glycerol 3-phosphate <=> Glycerone phosphate. sn-Glycerol 3-phosphate + FAD <=> Glycerone phosphate + FADH2 (R00848, EC 1.1.5.3). Catalysed by glycerol-3-phosphate dehydrogenase: E1742_01840, E1742_07105, E1742_11530.
  sn-Glycerol 3-phosphate <=> 1-Acyl-sn-glycerol 3-phosphate. Acyl phosphate + sn-Glycerol 3-phosphate <=> 1-Acyl-sn-glycerol 3-phosphate + Orthophosphate (R12241, EC 2.3.1.275). Catalysed by acyl phosphate:glycerol-3-phosphate acyltransferase: plsY (E1742_11720).
  Acylglycerone phosphate <=> O-Alkylglycerone phosphate. Acylglycerone phosphate + Long-chain alcohol <=> O-Alkylglycerone phosphate + Long-chain acid anion (R04311, EC 2.5.1.26). Catalysed by alkyldihydroxyacetonephosphate synthase: E1742_07110.
  1-Organyl-2-lyso-sn-glycero-3-phosphocholine <=> 1-Radyl-2-acyl-sn-glycero-3-phosphocholine. 1-Radyl-2-acyl-sn-glycero-3-phosphocholine + H2O <=> 1-Organyl-2-lyso-sn-glycero-3-phosphocholine + Carboxylate (R07387, EC 3.1.1.4). Catalysed by phospholipase A1/A2: E1742_02785.
  1,2-Diacyl-sn-glycerol <=> Phosphatidate. ATP + 1,2-Diacyl-sn-glycerol <=> ADP + Phosphatidate (R02240, EC 2.7.1.107). Catalysed by diacylglycerol kinase (ATP): E1742_10295.
  N-Acetyl-D-glucosamine 6-phosphate <=> D-Glucosamine 6-phosphate. N-Acetyl-D-glucosamine 6-phosphate + H2O <=> D-Glucosamine 6-phosphate + Acetate (R02059, EC 3.5.1.25). Catalysed by N-acetylglucosamine-6-phosphate deacetylase: nagA (E1742_22715).
  N-Acetyl-D-glucosamine 6-phosphate <=> N-Acetylmuramic acid 6-phosphate. (R)-Lactate + N-Acetyl-D-glucosamine 6-phosphate <=> N-Acetylmuramic acid 6-phosphate + H2O (R08555, EC 4.2.1.126). Catalysed by N-acetylmuramic acid 6-phosphate etherase: murQ (E1742_16615).
  Phytic acid <=> D-myo-Inositol 1,2,4,5,6-pentakisphosphate. Phytic acid + H2O <=> D-myo-Inositol 1,2,4,5,6-pentakisphosphate + Orthophosphate (R03371, EC 3.1.3.8). Catalysed by 3-phytase: E1742_03455.
  Lactosylceramide <=> Globotriaosylceramide. H2O + Globotriaosylceramide <=> D-Galactose + Lactosylceramide (R05961, EC 3.2.1.22). Catalysed by alpha-galactosidase: E1742_07720.
  Pectate <=> 4-(4-Deoxy-alpha-D-gluc-4-enuronosyl)-D-galacturonate. Pectate <=> 4-(4-Deoxy-alpha-D-gluc-4-enuronosyl)-D-galacturonate + Pectate (R02361, EC 4.2.2.2). Catalysed by pectate lyase: E1742_00915.
  CDP-diacylglycerol <=> Phosphatidylglycerophosphate. CDP-diacylglycerol + sn-Glycerol 3-phosphate <=> CMP + Phosphatidylglycerophosphate (R01801, EC 2.7.8.5). Catalysed by CDP-diacylglycerol---glycerol-3-phosphate 3-phosphatidyltransferase: pgsA (E1742_06550).
  Cardiolipin <=> Phosphatidylglycerol. 2 Phosphatidylglycerol <=> Cardiolipin + Glycerol (R07390, EC 2.7.8.-). Catalysed by cardiolipin synthase A/B: clsB (E1742_19075).
  Cardiolipin <=> Phosphatidylglycerol. Phosphatidylglycerol + Phosphatidylethanolamine <=> Cardiolipin + Ethanolamine (R11062, EC 2.7.8.-). Catalysed by cardiolipin synthase C: E1742_19880.
  D-Glucose 6-phosphate <=> D-Glucose. ATP + D-Glucose <=> ADP + D-Glucose 6-phosphate (R00299, EC 2.7.1.2). Catalysed by glucokinase: E1742_10755, E1742_22000.
  D-Glucose 6-phosphate <=> D-Fructose 6-phosphate (R00771, EC 5.3.1.9). Catalysed by glucose-6-phosphate isomerase: E1742_09530.
  Glutathione <=> Cys-Gly. Glutathione + H2O <=> Cys-Gly + L-Glutamate (R00494, EC 3.4.19.13). Catalysed by gamma-glutamyltranspeptidase / glutathione hydrolase: ggt (E1742_20870), ggt (E1742_23275).
  Cys-Gly <=> Glycine + L-Cysteine. Cys-Gly + H2O <=> L-Cysteine + Glycine (R00899, EC 3.4.11.1, 3.4.11.2, 3.4.13.-). Catalysed by leucyl aminopeptidase: E1742_23705; aminopeptidase N: pepN (E1742_11050), pepN (E1742_19395); dipeptidase D: E1742_22375.
  Glutathione <=> (5-L-Glutamyl)-L-amino acid. Glutathione + L-Amino acid <=> Cys-Gly + (5-L-Glutamyl)-L-amino acid (R01262, EC 2.3.2.2). Catalysed by gamma-glutamyltranspeptidase / glutathione hydrolase: ggt.
  Glutathione <=> R-S-Glutathione. RX + Glutathione <=> Halide + R-S-Glutathione (R03522, EC 2.5.1.18). Catalysed by glutathione S-transferase: E1742_07425, E1742_08735, E1742_14300, E1742_14360, E1742_14590, E1742_16525, E1742_18045, gstA (E1742_20200), E1742_23615, E1742_24855.
  R-S-Glutathione <=> R-S-Cysteinylglycine. R-S-Glutathione + H2O <=> R-S-Cysteinylglycine + L-Glutamate (R03916, EC 2.3.2.2). Catalysed by gamma-glutamyltranspeptidase / glutathione hydrolase: ggt.
  R-S-Cysteinylglycine <=> S-Substituted L-cysteine. R-S-Cysteinylglycine + H2O <=> S-Substituted L-cysteine + Glycine (R04951, EC 3.4.11.1, 3.4.11.2, 3.4.13.-). Catalysed by leucyl aminopeptidase: E1742_23705; aminopeptidase N: pepN; dipeptidase D: E1742_22375.
